One subsystem of Lactobacillus apis strain LMG 26964 (Tjmoutinho/Lactobacillus), a genome-scale metabolic model of Lactobacillus apis: 12 reactions and 11 genes.
The model file names no subsystems; reactions are grouped by the subsystem or pathway that their identifiers have in BiGG, VMH, KEGG or MetaCyc, so a group may be only a fragment of its pathway.

- ATP + D-Ribose <=> ADP + H+ + ribose-5-phosphate in the cytosol. ATP:D-ribose 5-phosphotransferase (EC 2.7.1.15), encoded by 303541_._6_._peg_._1239.
- ATP + ribose-5-phosphate <=> AMP + H+ + PRPP in the cytosol. ATP:D-ribose-5-phosphate diphosphotransferase (EC 2.7.6.1), encoded by 303541_._6_._peg_._1386 or 303541_._6_._peg_._826.
- Ribose 1-phosphate <=> ribose-5-phosphate in the cytosol. D-Ribose 1,5-phosphomutase (EC 5.4.2.2, 5.4.2.7), encoded by 303541_._6_._peg_._257.
- ATP + 2-keto-3-deoxygluconate <=> ADP + H+ + 2-Keto-3-deoxy-6-phosphogluconate in the cytosol. ATP:2-dehydro-3-deoxy-D-gluconate 6-phosphotransferase (EC 2.7.1.178, 2.7.1.45), encoded by 303541_._6_._peg_._787.
- ADP + H+ + deoxyribose-5-phosphate <=> ATP + Thyminose in the cytosol. Deoxyribokinase (EC 2.7.1.15), encoded by 303541_._6_._peg_._1239.
- NADP + beta-D-Glucose 6-phosphate <=> NADPH + H+ + 6-phospho-D-glucono-1-5-lactone in the cytosol. beta-D-Glucose-6-phosphate:NADP+ 1-oxoreductase (EC 1.1.1.49), encoded by 303541_._6_._peg_._1002.
- H2O + 6-phospho-D-glucono-1-5-lactone => H+ + 6-Phospho-D-gluconate in the cytosol. 6-Phospho-D-glucono-1,5-lactone lactonohydrolase (EC 3.1.1.31), encoded by 303541_._6_._peg_._139.
- NADP + 6-Phospho-D-gluconate => NADPH + CO2 + D-Ribulose5-phosphate in the cytosol. 6-Phospho-D-gluconate:NADP+ 2-oxidoreductase (decarboxylating) (EC 1.1.1.351, 1.1.1.44), encoded by 303541_._6_._peg_._1427 or 303541_._6_._peg_._1430.
- D-Ribulose5-phosphate <=> D-Xylulose5-phosphate in the cytosol. D-Ribulose-5-phosphate 3-epimerase (EC 5.1.3.1), encoded by 303541_._6_._peg_._621.
- Phosphate + D-Xylulose5-phosphate => H2O + Glyceraldehyde3-phosphate + Acetylphosphate in the cytosol. D-Xylulose 5-phosphate D-glyceraldehyde-3-phosphate-lyase (adding phosphate; acetyl-phosphate-forming) (EC 4.1.2.22, 4.1.2.9), encoded by 303541_._6_._peg_._41.
- Glyceraldehyde3-phosphate + Sedoheptulose7-phosphate => ribose-5-phosphate + D-Xylulose5-phosphate in the cytosol. Sedoheptulose-7-phosphate:D-glyceraldehyde-3-phosphate glycolaldehyde transferase (EC 2.2.1.1), no gene assigned.
- D-Ribulose5-phosphate => ribose-5-phosphate in the cytosol. D-ribose-5-phosphate aldose-ketose-isomerase (EC 5.3.1.6), no gene assigned.

Subsystem: Pentose phosphate pathway